One subsystem of Fig3A_workspace (cristalzucsd/Achromobacter_xylosoxidans), a genome-scale metabolic model of Achromobacter: 3 reactions and 5 genes.
The model file names no subsystems; reactions are grouped by the subsystem or pathway that their identifiers have in BiGG, VMH, KEGG or MetaCyc, so a group may be only a fragment of its pathway.

reaction | equation | compartment | EC | gene rule | PMID
Pyruvate carboxylase | ATP + Bicarbonate + Pyruvate -> ADP + H+ + Oxaloacetate + Phosphate | cytosol | 6.4.1.1 | G_fig_222_273_peg_239 | -
Pyruvate dehydrogenase (dihydrolipoamide dehydrogenase) reversible | Dihydrolipoamide + NAD+ -> H+ + Lipoamide + NADH | cytosol | 1.8.1.4 | G_fig_222_273_peg_1500 or G_fig_222_273_peg_3266 or G_fig_222_273_peg_5587 | -
Oxoglutarate dehydrogenase (lipoamide) | 2-Oxoglutarate + H+ + Lipoamide <-> CO2 + S Succinyldihydrolipoamide | cytosol | 1.2.4.2 | G_fig_222_273_peg_1498 | -

Subsystem: TCA cycle